Aminoacyl-tRNA biosynthesis - Enterobacter sp. T2
KEGG pathway enz00970
Organism: Enterobacter sp. T2 (Prokaryotes > Bacteria > Enterobacteria > Enterobacter)
Derived from the reference map by orthology, which does not show that the pathway is active here.
Only part of this genome's gene assignments is listed here.
Class: Genetic Information Processing > Translation

Reactions
  L-Tyrosine => L-Tyrosyl-tRNA(Tyr). ATP + L-Tyrosine + tRNA(Tyr) <=> AMP + Diphosphate + L-Tyrosyl-tRNA(Tyr) (R02918, EC 6.1.1.1). Catalysed by tyrosyl-tRNA synthetase: tyrS (G0034_09465).
  L-Alanine => L-Alanyl-tRNA. ATP + L-Alanine + tRNA(Ala) <=> AMP + Diphosphate + L-Alanyl-tRNA (R03038, EC 6.1.1.7). Catalysed by alanyl-tRNA synthetase: alaS (G0034_17870).
  L-Arginine => L-Arginyl-tRNA(Arg). ATP + L-Arginine + tRNA(Arg) <=> AMP + Diphosphate + L-Arginyl-tRNA(Arg) (R03646, EC 6.1.1.19). Catalysed by arginyl-tRNA synthetase: argS (G0034_13670).
  L-Asparagine => L-Asparaginyl-tRNA(Asn). ATP + L-Asparagine + tRNA(Asn) <=> AMP + Diphosphate + L-Asparaginyl-tRNA(Asn) (R03648, EC 6.1.1.22). Catalysed by asparaginyl-tRNA synthetase: asnS (G0034_07560).
  L-Cysteine => L-Cysteinyl-tRNA(Cys). ATP + L-Cysteine + tRNA(Cys) <=> AMP + Diphosphate + L-Cysteinyl-tRNA(Cys) (R03650, EC 6.1.1.16). Catalysed by cysteinyl-tRNA synthetase: cysS (G0034_05305).
  L-Glutamine => Glutaminyl-tRNA. ATP + L-Glutamine + tRNA(Gln) <=> AMP + Diphosphate + Glutaminyl-tRNA (R03652, EC 6.1.1.18). Catalysed by glutaminyl-tRNA synthetase: glnS (G0034_06245).
  Glycine => Glycyl-tRNA(Gly). ATP + Glycine + tRNA(Gly) <=> AMP + Diphosphate + Glycyl-tRNA(Gly) (R03654, EC 6.1.1.14). Catalysed by glycyl-tRNA synthetase alpha chain: glyQ (G0034_00790); glycyl-tRNA synthetase beta chain: glyS (G0034_00795).
  L-Histidine => L-Histidyl-tRNA(His). ATP + L-Histidine + tRNA(His) <=> AMP + Diphosphate + L-Histidyl-tRNA(His) (R03655, EC 6.1.1.21). Catalysed by histidyl-tRNA synthetase: hisS (G0034_17075).
  L-Isoleucine => L-Isoleucyl-tRNA(Ile). ATP + L-Isoleucine + tRNA(Ile) <=> AMP + Diphosphate + L-Isoleucyl-tRNA(Ile) (R03656, EC 6.1.1.5). Catalysed by isoleucyl-tRNA synthetase: ileS (G0034_03385).
  L-Leucine => L-Leucyl-tRNA. ATP + L-Leucine + tRNA(Leu) <=> AMP + Diphosphate + L-Leucyl-tRNA (R03657, EC 6.1.1.4). Catalysed by leucyl-tRNA synthetase: leuS (G0034_06115).
  L-Lysine => L-Lysyl-tRNA. ATP + L-Lysine + tRNA(Lys) <=> AMP + Diphosphate + L-Lysyl-tRNA (R03658, EC 6.1.1.6). Catalysed by lysyl-tRNA synthetase, class II: lysS (G0034_18645).
  L-Methionine => L-Methionyl-tRNA. ATP + L-Methionine + tRNA(Met) <=> AMP + Diphosphate + L-Methionyl-tRNA (R03659, EC 6.1.1.10). Catalysed by methionyl-tRNA synthetase: metG (G0034_15525).
  L-Methionyl-tRNA + 10-Formyltetrahydrofolate <=> Tetrahydrofolate + N-Formylmethionyl-tRNA (R03940, EC 2.1.2.9). Catalysed by methionyl-tRNA formyltransferase: fmt (G0034_20795).
  L-Phenylalanine => L-Phenylalanyl-tRNA(Phe). ATP + L-Phenylalanine + tRNA(Phe) <=> AMP + Diphosphate + L-Phenylalanyl-tRNA(Phe) (R03660, EC 6.1.1.20). Catalysed by phenylalanyl-tRNA synthetase alpha chain: pheS (G0034_08990); phenylalanyl-tRNA synthetase beta chain: pheT (G0034_08995).
  L-Proline => L-Prolyl-tRNA(Pro). ATP + L-Proline + tRNA(Pro) <=> AMP + Diphosphate + L-Prolyl-tRNA(Pro) (R03661, EC 6.1.1.15). Catalysed by prolyl-tRNA synthetase: proS (G0034_04225).
  L-Serine => L-Seryl-tRNA(Ser). ATP + L-Serine + tRNA(Ser) <=> AMP + Diphosphate + L-Seryl-tRNA(Ser) (R03662, EC 6.1.1.11). Catalysed by seryl-tRNA synthetase: serS (G0034_07395).
  L-Threonine => L-Threonyl-tRNA(Thr). ATP + L-Threonine + tRNA(Thr) <=> AMP + Diphosphate + L-Threonyl-tRNA(Thr) (R03663, EC 6.1.1.3). Catalysed by threonyl-tRNA synthetase: thrS (G0034_08965).
  L-Tryptophan => L-Tryptophanyl-tRNA(Trp). ATP + L-Tryptophan + tRNA(Trp) <=> AMP + Diphosphate + L-Tryptophanyl-tRNA(Trp) (R03664, EC 6.1.1.2). Catalysed by tryptophanyl-tRNA synthetase: trpS (G0034_02685), trpS (G0034_21265).
  L-Valine => L-Valyl-tRNA(Val). ATP + L-Valine + tRNA(Val) <=> AMP + Diphosphate + L-Valyl-tRNA(Val) (R03665, EC 6.1.1.9). Catalysed by valyl-tRNA synthetase: G0034_20410.
  L-Aspartate => L-Aspartyl-tRNA(Asp). tRNA(Asp) + L-Aspartate + ATP <=> L-Aspartyl-tRNA(Asp) + Diphosphate + AMP (R05577, EC 6.1.1.12). Catalysed by aspartyl-tRNA synthetase: aspS (G0034_13630).
  L-Glutamate => L-Glutamyl-tRNA(Glu). tRNA(Glu) + L-Glutamate + ATP <=> L-Glutamyl-tRNA(Glu) + Diphosphate + AMP (R05578, EC 6.1.1.17). Catalysed by glutamyl-tRNA synthetase: gltX (G0034_16595).
  L-Serine => L-Seryl-tRNA(Sec). ATP + L-Serine + tRNA(Sec) <=> AMP + Diphosphate + L-Seryl-tRNA(Sec) (R08218, EC 6.1.1.11). Catalysed by seryl-tRNA synthetase: serS.
  L-Seryl-tRNA(Sec) => L-Selenocysteinyl-tRNA(Sec). L-Seryl-tRNA(Sec) + Selenophosphoric acid <=> L-Selenocysteinyl-tRNA(Sec) + Orthophosphate (R08219, EC 2.9.1.1). Catalysed by L-seryl-tRNA(Ser) seleniumtransferase: selA (G0034_00685), G0034_02275.

Other genes on the map
  G0034_14915: tRNA-Asn [K14220]
  G0034_15060: tRNA-Asn [K14220]
